One subsystem of KBase model GCF_001078275.1, a genome-scale metabolic model of Bordetella hinzii: 3 reactions and 2 genes.
The model file names no subsystems; reactions are grouped by the subsystem or pathway that their identifiers have in BiGG, VMH, KEGG or MetaCyc, so a group may be only a fragment of its pathway.

1. L-lysine reversible transport via proton symport
   L-Lysine [extracellular space] + H+ [extracellular space] <-> L-Lysine [cytosol] + H+ [cytosol]
   Genes: ACR54_RS18020

2. phosphate transport in/out via three Na+ symporter, EC 2.A.58.-.-
   Phosphate [extracellular space] + 3 Na+ [extracellular space] <-> Phosphate [cytosol] + 3 Na+ [cytosol]
   Genes: ACR54_RS17300

3. calcium transport in/out via proton antiporter, EC 2.A.19.-.-
   Ca2+ [extracellular space] + H+ [cytosol] -> Ca2+ [cytosol] + H+ [extracellular space]

Subsystem: Transport, extracellular